Glycolysis / Gluconeogenesis in Methylomonas koyamae
Subsystem of mko_drift_model_from_modelseed (xinlia/BuildGEM), a genome-scale metabolic model of Methylomonas koyamae. It holds 15 reactions and 20 genes.
The model file names no subsystems; reactions are grouped by the subsystem or pathway that their identifiers have in BiGG, VMH, KEGG or MetaCyc, so a group may be only a fragment of its pathway.

reaction | equation | compartment | EC | gene rule | PMID
rxn00148_c0: ATP:pyruvate 2-O-phosphotransferase | ATP + Pyruvate -> ADP + Phosphoenolpyruvate + H+ | cytosol | 2.7.1.40 | WP_096875846.1 | -
rxn00459_c0: 2-phospho-D-glycerate hydro-lyase (phosphoenolpyruvate-forming) | 2-Phospho-D-glycerate <-> H2O + Phosphoenolpyruvate | cytosol | 4.2.1.11 | WP_096876690.1 | -
rxn00781_c0: D-Glyceraldehyde-3-phosphate:NAD+ oxidoreductase(phosphorylating) | NAD + Phosphate + Glyceraldehyde3-phosphate <-> NADH + H+ + 1,3-Bisphospho-D-glycerate | cytosol | 1.2.1.12, 1.2.1.59 | WP_054759283.1 or WP_054763294.1 | -
rxn01100_c0: ATP:3-phospho-D-glycerate 1-phosphotransferase | ATP + 3-Phosphoglycerate <-> ADP + 1,3-Bisphospho-D-glycerate | cytosol | 2.7.2.3 | WP_221054038.1 | -
rxn02380_c0: beta-D-Glucose 6-phosphate ketol-isomerase | beta-D-Glucose 6-phosphate <-> D-fructose-6-phosphate | cytosol | 5.3.1.9 | WP_054762192.1 | -
rxn00747_c0: D-glyceraldehyde-3-phosphate aldose-ketose-isomerase | Glyceraldehyde3-phosphate <-> Glycerone-phosphate | cytosol | 5.3.1.1 | WP_054763111.1 | -
rxn01106_c0: 2-Phospho-D-glycerate 2,3-phosphomutase | 2-Phospho-D-glycerate <-> 3-Phosphoglycerate | cytosol | 5.4.2.1, 5.4.2.11, 5.4.2.12 | WP_221054350.1 | -
rxn00543_c0: Ethanol:NAD+ oxidoreductase | NAD + Ethanol <-> NADH + H+ + Acetaldehyde | cytosol | 1.1.1.1, 1.1.1.71 | WP_221053851.1 or WP_221054313.1 or WP_221053820.1 | -
rxn00544_c0: rxn00544 | TPP + Acetaldehyde <-> 2-Hydroxyethyl-ThPP | cytosol | 4.1.1.1 | WP_221054201.1 | -
rxn02342_c0: 2-(alpha-Hydroxyethyl)thiamine diphosphate:lipoamide | Lipoamide + 2-Hydroxyethyl-ThPP <-> TPP + S-Acetyldihydrolipoamide | cytosol | 1.2.4.1 | WP_054761362.1 | -
rxn00011_c0: pyruvate:thiamin diphosphate acetaldehydetransferase (decarboxylating) | Pyruvate + TPP + H+ -> CO2 + 2-Hydroxyethyl-ThPP | cytosol | 1.2.4.1, 2.2.1.6, 4.1.1.1 | (WP_054759842.1 and WP_054759840.1) or WP_054761362.1 or WP_221054201.1 | -
rxn01871_c0: acetyl-CoA:enzyme N6-(dihydrolipoyl)lysine S-acetyltransferase | Acetyl-CoA + Dihydrolipoamide <-> CoA + S-Acetyldihydrolipoamide | cytosol | 2.3.1.12 | WP_221053624.1 | -
rxn00507_c0: Acetaldehyde:NADP+ oxidoreductase | H2O + NADP + Acetaldehyde <-> NADPH + Acetate + 2 H+ | cytosol | 1.2.1.3, 1.2.1.4, 1.2.1.5 | WP_221053896.1 | -
rxn00175_c0: Acetate:CoA ligase (AMP-forming) | ATP + CoA + Acetate -> PPi + AMP + Acetyl-CoA + H+ | cytosol | 6.2.1.1 | WP_221052993.1 | -
rxn00704_c0: alpha-D-Glucose 1-phosphate 1,6-phosphomutase | Glucose-1-phosphate <-> D-glucose-6-phosphate | cytosol | 5.4.2.2, 5.4.2.5 | WP_221053993.1 or WP_054760712.1 | -